pair10_40-400GAP (csiro/PLUM), a genome-scale metabolic model of Pseudomonas aeruginosa PAO1: subsystems with one or two reactions
The model file names no subsystems; reactions are grouped by the subsystem or pathway that their identifiers have in BiGG, VMH, KEGG or MetaCyc, so a group may be only a fragment of its pathway.

beta-Alanine metabolism
1. 1,3-diaminopropane oxidase
   1,3-Diaminopropane + H2O + O2 => 3-aminopropanaldehyde + Hydrogen peroxide + H+ + Ammonium  (cytosol)

Fatty Acid Degradation
1. acyl-CoA dehydrogenase (butanoyl-CoA), EC 1.3.1.44, 1.3.1.9, 1.3.99.2
   trans-But-2-enoyl-CoA + H+ + NADH <=> Butanoyl-CoA + NAD+  (cytosol)

Lipids
1. acyl-CoA dehydrogenase (2-methylbutnoyl-CoA), EC 1.3.99.2
   2 2-Methylbutanoyl-CoA + O2 => 2 trans-2-Methylbut-2-enoyl-CoA + 2 H2O  (cytosol)
   Genes: PA5020

Vitamin B12 metabolism
1. adenosylcobinamide-phosphate synthase
   1-Aminopropan-2-ol + adenosyl-cobyric acid <=> Adenosyl cobinamide + H2O  (cytosol)
   Genes: cobC or cobD

Methionine and cysteine metabolism
1. adenosylhomocysteinase
   S-Adenosyl-L-homocysteine + H2O <=> Adenosine + L-Homocysteine  (cytosol)
   Genes: sahH
2. 5-methyltetrahydropteroyltriglutamate-homocysteine S-methyltransferase
   5-Methyltetrahydropteroyltri-L-glutamate + L-Homocysteine => L-Methionine + Tetrahydropteroyltri-L-glutamate  (cytosol)
   Genes: metE

Thiamine metabolism
1. 4-amino-5-hydroxymethyl-2-methylpyrimidine synthetase
   5-amino-1-(5-phospho-D-ribosyl)imidazole + H2O => 4-Amino-5-hydroxymethyl-2-methylpyrimidine + Glycolaldehyde + 0.5 O2 + Phosphate  (cytosol)
   Genes: thiC
2. thiamine kinase
   ATP + Thiamin <=> ADP + H+ + Thiamin monophosphate  (cytosol)
   Genes: rbsK

Purine metabolism (De novo)
1. phosphoribosylaminoimidazole carboxylase (ATP-dependent)
   5-amino-1-(5-phospho-D-ribosyl)imidazole + ATP + CO2 + H2O => 5-amino-1-(5-phospho-D-ribosyl)imidazole-4-carboxylate + ADP + 2 H+ + Phosphate  (cytosol)
   Genes: purK

IMP Biosynthesis
1. phosphoribosylaminoimidazole carboxylase, EC 4.1.1.21
   5-amino-1-(5-phospho-D-ribosyl)imidazole + CO2 <=> 5-amino-1-(5-phospho-D-ribosyl)imidazole-4-carboxylate + H+  (cytosol)
   Genes: purK or purE

Fructose and mannose metabolism
1. GDP-mannose 6-dehydrogenase
   GDP-D-mannose + H2O + 2 NAD+ <=> GDP-D-mannuronate + 3 H+ + 2 NADH  (cytosol)
   Genes: algD

Purine catabolism
1. allantoicase
   Allantoate + H2O => (-)-Ureidoglycolate + Urea  (cytosol)
   Genes: alc

Peptidoglycan biosynthesis
1. N-acetylmuramoyl-L-alanine amidase, EC 3.5.1.28
   N-Acetyl-D-muramoyl-L-alanine + H2O => N-Acetyl-D-muramoate + L-Alanine  (cytosol)
   Genes: amiB

Urea cycle/amino group metabolism
1. arginase, EC 3.5.3.1
   L-Arginine + H2O => L-Ornithine + Urea  (cytosol)
   Genes: gbuA or gpuA or PA3175

Biomass and maintenance functions
1. ATP maintenance requirment, EC 3.6.1.15, 3.6.1.3, 3.6.1.5
   ATP + H2O => ADP + H+ + Phosphate  (cytosol)

Other function
1. beta-lactamase, EC 3.5.2.6
   H2O + Penicillin <=> H+ + Penicilloic acid  (cytosol)
   Genes: ampC
2. choline dehydrogenase (FAD-dependent), EC 1.1.99.1
   Choline + FAD => Betaine aldehyde + FADH2  (cytosol)
   Genes: betA or PA0364 or PA3710 or PA4100 or PA2124

Fatty acid biosynthesis
1. Biotin carboxylase, EC 6.3.4.14, 6.4.1.1
   ATP + Holo-[carboxylase] + Bicarbonate => ADP + Carboxybiotin-carboxyl-carrier protein + H+ + Phosphate  (cytosol)
   Genes: accC

Pantothenate and CoA biosynthesis
1. biotin synthase, EC 2.8.1.6
   Dethiobiotin + 2 Sulfur <=> Biotin + Hydrogen sulfide + H+  (cytosol)
   Genes: bioB

ROS Detoxification
1. catalase, EC 1.11.1.21, 1.11.1.6
   2 Hydrogen peroxide => 2 H2O + O2  (cytosol)
   Genes: katA or katB or katE

Cell Wall/Membrane/Envelope Metabolism
1. diacylglycerol kinase
   1,2-Diacylglycerol + ATP => 1,2-Diacyl-sn-glycerol 3-phosphate + ADP + H+  (cytosol)
   Genes: dgkA

Folate biosynthesis
1. dihydroneopterin aldolase
   2-Amino-4-hydroxy-6-(D-erythro-1,2,3-trihydroxypropyl)-7,8-dihydropteridine => 2-Amino-4-hydroxy-6-hydroxymethyl-7,8-dihydropteridine + Glycolaldehyde  (cytosol)
   Genes: folB

Fatty acid synthesis
1. 2-Methylprop-2-enoyl-CoA (2-Methylbut-2-enoyl-CoA)
   trans-2-Methylbut-2-enoyl-CoA + H2O <=> (S)-3-Hydroxy-2-methylbutyryl-CoA  (cytosol)
   Genes: PA0744

Methane metabolism
1. formate dehydrogenase, EC 1.2.1.2
   Formate + NAD+ => CO2 + NADH  (cytosol)
   Genes: fdnI and fdnH and fdnG

Tryptophan metabolism
1. L-Tryptophan:oxygen 2,3-oxidoreductase (decyclizing), EC 1.13.11.11, 1.13.11.52
   O2 + L-Tryptophan => L-Formylkynurenine + H+  (cytosol)
   Genes: kynA
2. N-Formyl-L-kynurenine amidohydrolase, EC 3.5.1.9
   L-Formylkynurenine + H2O => Formate + H+ + L-Kynurenine  (cytosol)
   Genes: kynB

Photosynthesis
1. ferredoxin-NADP reductase, EC 1.18.1.2
   ferrodoxin (reduced form 4:2) + H+ + NADP+ <=> ferrodoxin (oxidized form 4:2) + NADPH  (cytosol)
   Genes: fpr

Carbohydrates and related molecules
1. formamidase, EC 3.5.1.49
   Formamide + H2O => Formate + Ammonium  (cytosol)
   Genes: amiE
2. glyoxalate carboligase, EC 4.1.1.47
   2 Glyoxylate + H+ => 2-Hydroxy-3-oxopropanoate + CO2  (cytosol)
   Genes: gcl

Heme synthesis
1. glutamate-1-semialdehyde aminotransferase
   L-Glutamate 1-semialdehyde => 5-Amino-4-oxopentanoate  (cytosol)
   Genes: PA4088 or PA5523 or hemL
2. precorrin-3B synthase
   2 H+ + NADH + O2 + Precorrin 3 A <=> H2O + NAD+ + Precorrin 3B  (cytosol)
   Genes: cysI or PA2906 or PA4130

Galactose metabolism
1. UTP-glucose-1-phosphate uridylyltransferase
   D-Glucose 1-phosphate + H+ + UTP <=> Diphosphate + UDPglucose  (cytosol)
   Genes: galU

Purine synthesis
1. phosphoribosylglycinamide formyltransferase, irreversible
   10-Formyltetrahydrofolate + N1-(5-Phospho-D-ribosyl)glycinamide => N2-Formyl-N1-(5-phospho-D-ribosyl)glycinamide + H+ + 5,6,7,8-Tetrahydrofolate  (cytosol)
   Genes: purN or purT or ackA
2. phosphoribosylaminoimidazolesuccinocarboxamide synthase
   5-amino-1-(5-phospho-D-ribosyl)imidazole-4-carboxylate + L-Aspartate + ATP <=> (S)-2-[5-Amino-1-(5-phospho-D-ribosyl)imidazole-4-carboxamido]succinate + ADP + H+ + Phosphate  (cytosol)
   Genes: purC

GlycolysisGluconeogenesis
1. Glucokinase, EC 2.7.1.2
   ATP + D-Glucose => ADP + beta-D-glucose 6-phosphate + H+  (cytosol)
   Genes: glk

Glyoxylate Metabolism
1. glycerate kinase, EC 2.7.1.31
   ATP + (R)-Glycerate => 3-Phospho-D-glycerate + ADP + H+  (cytosol)
   Genes: PA1052

Glycine, serine, alanine, and threonine metabolism
1. glycerate dehydrogenase
   H+ + Hydroxypyruvate + NADH <=> (R)-Glycerate + NAD+  (cytosol)
   Genes: hprA

Glyoxylate and dicarboxylate metabolism
1. glycine oxidase, EC 1.4.3.19, 1.4.3.3
   Glycine + H2O + O2 => Glyoxylate + Hydrogen peroxide + Ammonium  (cytosol)
   Genes: PA1267 or PA1567 or PA5145 or PA2776 or PA0534 or PA1489 or PA1918 or PA3456 or PA5309 or PA4548 or PA1028 or PA1565 or PA3424 or dauA or hcnC

Glycerophospholipid metabolism
1. Glycerophosphodiester phosphodiesterase (sn-Glycero-3-phosphocholine), EC 3.1.4.2, 3.1.4.46
   sn-Glycero-3-phosphocholine + H2O => Choline + sn-Glycerol 3-phosphate + H+  (cytosol)
   Genes: glpQ
2. Glycerophosphodiester phosphodiesterase (Glycerophosphoethanolamine), EC 3.1.4.2, 3.1.4.46
   sn-Glycero-3-phosphoethanolamine + H2O => Ethanolamine + sn-Glycerol 3-phosphate + H+  (cytosol)
   Genes: glpQ

Glutathione metabolism
1. glutathione-disulfide reductase
   2 Reduced glutathione + NADP+ <=> Oxidized glutathione + H+ + NADPH  (cytosol)
   Genes: gor

Riboflavin metabolism
1. GTP cyclohydrolase II
   GTP + 3 H2O => 2,5-Diamino-6-hydroxy-4-(5'-phosphoribosylamino)-pyrimidine + Formate + 2 H+ + Diphosphate  (cytosol)
   Genes: ribB or ribA

Butanoate metabolism
1. carbonate dehydratase (HCO3 equilibration reaction), EC 4.2.1.1
   CO2 + H2O <=> H+ + Bicarbonate  (cytosol)
   Genes: cynT

Terpenoid backbone biosynthesis
1. hydroxymethylglutaryl-CoA lyase, EC 4.1.3.4
   Hydroxymethylglutaryl-CoA => Acetoacetate + Acetyl-CoA  (cytosol)
   Genes: liuE

Ubiquinone and other terpenoid-quinone biosynthesis
1. Isochorismate Synthase
   Chorismate => Isochorismate  (cytosol)
   Genes: pchA

Methylglyoxal Metabolism
1. lactoylglutathione lyase, EC 4.4.1.5
   Reduced glutathione + Methylglyoxal => (R)-S-Lactoylglutathione  (cytosol)
   Genes: gloA1 or gloA2 or gloA3

Transport, Vacuolar
1. L-lysine transport in/out via proton symport
   H+ [extracellular] + L-Lysine [extracellular] <=> H+ [cytosol] + L-Lysine [cytosol]
   Genes: PA1194

Inositol Metabolism
1. methylmalonate-semialdehyde dehydrogenase (malonic semialdehyde), EC 1.2.1, 1.2.1.18, 1.2.1.27
   CoA + Malonate semialdehyde + NAD+ => Acetyl-CoA + CO2 + NADH  (cytosol)
   Genes: PA0130 or PA0747 or mmsA

Nicotinate and nicotinamide metabolism
1. NAPRTase, EC 2.4.2.11
   H+ + Nicotinate + 5-Phospho-alpha-D-ribose 1-diphosphate => Nicotinate D-ribonucleotide + Diphosphate  (cytosol)
   Genes: pncB1 or pncB2

Amino Acid Metabolism
1. ornithine transacetylase, EC 2.3.1.35
   N2-Acetyl-L-ornithine + L-Glutamate <=> N-Acetyl-L-glutamate + L-Ornithine  (cytosol)
   Genes: argJ

ORN transport
1. ornithine transport via ABC system, EC 3.6.3.21
   ATP [cytosol] + H2O [cytosol] + L-Ornithine [extracellular] => ADP [cytosol] + H+ [cytosol] + L-Ornithine [cytosol] + Phosphate [cytosol]
   Genes: (PA1256 and PA1257 and PA1258 and PA1260) or (aotJ and aotM and aotP and aotQ)

TCA cycle
1. pyruvate carboxylase, EC 6.4.1.1
   ATP + Bicarbonate + Pyruvate => ADP + H+ + Oxaloacetate + Phosphate  (cytosol)
   Genes: PA1400

Cofactor biosynthesis: Vitamin B12
1. precorrin-8X methylmutase, EC 5.4.99.61
   H+ + Precorrin 8 => Hydrogenobyrinate  (cytosol)
   Genes: cobH

Benzoate degradation
1. 3-carboxy-cis,cis-muconate cycloisomerase
   3-Carboxy-cis,cis-muconate + H+ <=> 2-Carboxy-2,5-dihydro-5-oxofuran-2-acetate  (cytosol)
   Genes: pcaB

Vitamin B6 metabolism
1. pyridoxine 5'-phosphate oxidase
   O2 + Pyridoxine 5'-phosphate <=> Hydrogen peroxide + H+ + Pyridoxal 5'-phosphate  (cytosol)
   Genes: pdxH
2. pyridoxine oxidase, EC 1.1.3.12, 1.4.3.5
   O2 + Pyridoxine <=> Hydrogen peroxide + Pyridoxal  (cytosol)
   Genes: pdxH

Propanoate metabolism
1. Propionyl-CoA carboxylase, EC 6.4.1.3
   ATP + Bicarbonate + Propanoyl-CoA => ADP + H+ + (S)-Methylmalonyl-CoA + Phosphate  (cytosol)
   Genes: liuD

Phenylalanine, tyrosine and tryptophan biosynthesis
1. phosphoribosylanthranilate isomerase, EC 5.3.1.24
   N-(5-Phospho-D-ribosyl)anthranilate <=> 1-(2-Carboxyphenylamino)-1-deoxy-D-ribulose 5-phosphate  (cytosol)
   Genes: trpF

Tetrahydrobiopterin
1. 6-pyruvoyltetrahydropterin synthase, EC 4.2.3.12
   2-Amino-4-hydroxy-6-(erythro-1,2,3-trihydroxypropyl)dihydropteridine triphosphate => 6-Pyruvoyl-5,6,7,8-tetrahydropterin + Inorganic triphosphate  (cytosol)
   Genes: PA2666

Pyridoxine Metabolism
1. pyridoxal oxidase, EC 1.4.3.5
   2 H2O + Ammonium + 0.5 O2 + Pyridoxal <=> 2 Hydrogen peroxide + H+ + Pyridoxamine  (cytosol)
   Genes: pdxH

Sulfur metabolism
1. thiosulfate sulfurtransferase
   cyanide + Thiosulfate => H+ + Sulfite + Thiocyanate  (cytosol)
   Genes: rhdA

Aminosugars metabolism
1. UDP-N-acetylglucosamine 4-epimerase, EC 5.1.3.2, 5.1.3.7
   UDP-N-acetyl-D-glucosamine => UDP-N-acetyl-D-galactosamine  (cytosol)
   Genes: wbpM

Polyprenyl Metabolism
1. undecaprenyl-diphosphate synthase
   all-trans-Decaprenyl diphosphate + Isopentenyl diphosphate => Diphosphate + Undecaprenyl diphosphate  (cytosol)
   Genes: uppS

Nucleotides and nucleic acids
1. uricase, EC 1.7.3.3
   2 H2O + O2 + Urate => Allantoin + CO2 + Hydrogen peroxide  (cytosol)
   Genes: PA2366

Nucleotide interconversion
1. uridylate kinase (dUMP)
   ATP + dUMP <=> ADP + dUDP  (cytosol)
   Genes: pyrH